Phenylpropanoid biosynthesis in Methylobacterium sp. (strain 4-46)
Subsystem of Path2Models BMID000000141807, a genome-scale metabolic model of Methylobacterium sp. (strain 4-46). It holds 1 reaction.
The model assigns no subsystems; reactions are grouped by the KEGG pathway of their KEGG reaction, so a group may be only a fragment of its pathway. Arrows are two-way because the pipeline did not curate directions.

1. R04999
   H2O + coumarin <-> H(+) + cis-2-coumarate  (intracellular)